Glyoxylate and dicarboxylate metabolism in Thermomonospora curvata DSM 43183
Subsystem of KBase model GCF_000024385.1, a genome-scale metabolic model of Thermomonospora curvata DSM 43183. It holds 9 reactions and 22 genes.
The model file names no subsystems; reactions are grouped by the subsystem or pathway that their identifiers have in BiGG, VMH, KEGG or MetaCyc, so a group may be only a fragment of its pathway.

1. isocitrate glyoxylate-lyase (succinate-forming) (rxn00336_c0), EC 4.1.3.1
   Isocitrate <-> Succinate + Glyoxalate  (cytosol)
   Genes: TCUR_RS12315
   KEGG R00479

2. aldehyde dehydrogenase (glyoxylate, NAD) (rxn05734_c0)
   H2O + NAD + Glyoxalate <-> NADH + 2 H+ + Oxalate  (cytosol)
   Genes: TCUR_RS20860 and TCUR_RS12735 and TCUR_RS04185 and TCUR_RS12335 and TCUR_RS19225 and TCUR_RS06690 and TCUR_RS02225 and TCUR_RS01605 and TCUR_RS09025 and TCUR_RS04190

3. 4-hydroxy-2-oxoglutarate glyoxylate-lyase (pyruvate-forming) (rxn00328_c0), EC 4.1.3.16, 4.1.3.42
   4-Hydroxy-2-oxoglutarate <-> Pyruvate + Glyoxalate  (cytosol)
   Genes: TCUR_RS08620
   KEGG R00470

4. (R)-3-Hydroxybutanoyl-CoA:NADP+ oxidoreductase (rxn01453_c0), EC 1.1.1.36
   NADP + (R)-3-Hydroxybutanoyl-CoA <-> NADPH + H+ + Acetoacetyl-CoA  (cytosol)
   Genes: TCUR_RS11275 and TCUR_RS13765
   KEGG R01977

5. hydrogen-peroxide:hydrogen-peroxide oxidoreductase (rxn00006_c0), EC 1.11.1.21, 1.11.1.6
   2 H2O2 -> 2 H2O + O2  (cytosol)
   Genes: TCUR_RS12110 and TCUR_RS09550
   KEGG R00009

6. 10-Formyltetrahydrofolate amidohydrolase (rxn00691_c0), EC 3.5.1.10
   H2O + 10-Formyltetrahydrofolate -> Formate + H+ + Tetrahydrofolate  (cytosol)
   Genes: TCUR_RS18950
   KEGG R00944

7. Formate:NAD+ oxidoreductase (rxn00371_c0), EC 1.17.1.9, 1.2.1.2
   NAD + Formate -> NADH + CO2  (cytosol)
   Genes: TCUR_RS17410 or TCUR_RS12240 or TCUR_RS17405
   KEGG R00519

8. glycolaldehyde:NAD+ oxidoreductase (rxn00979_c0), EC 1.2.1.21
   H2O + NAD + Glycolaldehyde -> NADH + 2 H+ + Glycolate  (cytosol)
   KEGG R01333

9. Glycolate:oxygen 2-oxidoreductase (rxn00333_c0), EC 1.1.3.15
   O2 + Glycolate -> H2O2 + Glyoxalate  (cytosol)
   Genes: TCUR_RS00530 and TCUR_RS16125
   KEGG R00475